A KEGG organism pathway
Organism: Alteromonas sp. BL110 (Prokaryotes > Bacteria > other Gammaproteobacteria > Alteromonas)
Derived from the reference map by orthology, which does not show that the pathway is active here.
Only part of this genome's gene assignments is listed here.

Interactions and regulation (reference wiring, genes placed by orthology):
* Key: -> activation, -| inhibition, => induced expression, =| repressed expression, --- binding, -+- dissociation, ..> indirect effect, -/- lost interaction, ... state change.
* beta-Lactam antibiotics -| mrdA; the complex of D1814_03775 [acrB] + D1814_14730 [acrA] + tolC/D1814_03770 [oprM]

Genes:
* D1814_13290: BlaI/MecI/CopY family transcriptional regulator [K02171]
* D1814_14730: efflux RND transporter periplasmic adaptor subunit [K03585]
* mrdA (D1814_18325): penicillin-binding protein 2 [K05515; EC 3.4.16.4]
* tolC (D1814_04650): outer membrane protein [K12340]
* D1814_03775: efflux RND transporter permease subunit [K18138]
* D1814_03770: efflux transporter outer membrane subunit [K18139]

The pathway described above: beta-Lactam resistance - Alteromonas sp. BL110
KEGG pathway alta01501
Class: Human Diseases > Drug resistance: antimicrobial
